anhydromuropeptides recycling I in Streptococcus constellatus subsp. constellatus
Subsystem of Generated by homology with MetaCyc database (JunGeng/Microbiota-D3), a genome-scale metabolic model of Streptococcus constellatus subsp. constellatus. It holds 6 reactions and 6 genes.

1. N-acetylglucosamine-6-phosphate deacetylase, EC 3.5.1.25
   N-Acetyl-D-glucosamine 6-phosphate + H2O => acetate + D-Glucosamine phosphate  (system)
   Genes: nagA [WP_006269950.1]

2. phosphoglucosamine mutase, EC 5.4.2.10
   D-Glucosamine phosphate <=> alpha-D-glucosamine 1-phosphate  (system)
   Genes: glmM [WP_006270661.1]

3. glucosamine-1-phosphate N-acetyltransferase;glucosamine-1-phosphate acetyltransferase, EC 2.3.1.157
   acetyl-CoA + alpha-D-glucosamine 1-phosphate => CoA + N-acetyl-alpha-D-glucosamine 1-phosphate + H+  (system)
   Genes: glmU [WP_006270164.1]

4. UDP-N-acetylglucosamine pyrophosphorylase;N-acetylglucosamine-1-phosphate uridylyltransferase;N-acetylglucosamine-1-phosphate uridyltransferase;UDP-N-acetylglucosamine diphosphorylase, EC 2.7.7.23
   N-acetyl-alpha-D-glucosamine 1-phosphate + H+ + UTP => diphosphate + UDP-N-acetyl-alpha-D-glucosamine  (system)
   Genes: glmU [WP_006270164.1]

5. UDP-N-acetylglucosamine 1-carboxyvinyltransferase;UDP-N-acetylglucosamine enolpyruvyl transferase, EC 2.5.1.7
   phosphoenolpyruvate + UDP-N-acetyl-alpha-D-glucosamine => phosphate + UDP-N-acetyl-alpha-D-glucosamine-enolpyruvate  (system)
   Genes: I6J13_RS01720 [WP_003042302.1] or murA [WP_006269932.1]

6. UDP-N-acetylenolpyruvylglucosamine reductase;UDP-N-acetylenolpyruvoylglucosamine reductase, EC 1.3.1.98
   NADPH + H+ + UDP-N-acetyl-alpha-D-glucosamine-enolpyruvate => NADP+ + UDP-N-acetyl-alpha-D-muramate  (system)
   Genes: murB [WP_006269901.1]

Genes: glmM, glmU, murB, I6J13_RS01720, murA, nagA